Reactions with no subsystem in Staphylococcus aureus subsp aureus USA300
Subsystem of AGORA2 Staphylococcus aureus subsp aureus USA300, a genome-scale metabolic model of Staphylococcus aureus subsp aureus USA300, version 2.01. It holds 15 reactions and 21 genes.

reaction | equation | compartment | EC | gene rule | PMID
ATPS4: ATP synthase (four protons for one ATP) | ADP [cytosol] + 4 proton [extracellular space] + hydrogenphosphate [cytosol] → ATP [cytosol] + Water [cytosol] + 3 proton [cytosol] | several | 3.6.3.14 | unknown gene and NRS_RS11690 and unknown genes and NRS_RS11680 and NRS_RS11685 and NRS_RS11670 and NRS_RS11675 and unknown gene | -
CYTBD: cytochrome oxidase bd (ubiquinol-8: 2 protons) | 2 proton [cytosol] + 0.5 O2 [cytosol] + Ubiquinol-8 [cytosol] → Water [cytosol] + 2 proton [extracellular space] + Ubiquinone-8 [cytosol] | several | 1.10.3.14 | 367830.3.1863.peg or 367830.3.1864_19.peg | -
HYD1: hydrogenase (ubiquinone-8: 2 protons) | Hydrogen [cytosol] + 2 proton [cytosol] + Ubiquinone-8 [cytosol] → 2 proton [extracellular space] + Ubiquinol-8 [cytosol] | several | 1.12.99.6 | unknown genes and NRS_RS05535 and unknown genes | -
NADH5: NADH dehydrogenase (ubiquinone-8 ) | proton + Nicotinamide adenine dinucleotide - reduced + Ubiquinone-8 → Nicotinamide adenine dinucleotide + Ubiquinol-8 | cytosol | 1.6.5.3 | (NRS_RS04750 or NRS_RS04765) or NRS_RS02410 | -
NO3R1: Nitrate reductase (Ubiquinol-8) | 2 proton [cytosol] + Nitrate [cytosol] + Ubiquinol-8 [cytosol] → Water [cytosol] + 2 proton [extracellular space] + Nitrite [cytosol] + Ubiquinone-8 [cytosol] | several | 1.7.99.4 | 367830.3.357_4.peg or 367830.3.428_3.peg or 367830.3.429_2.peg or 367830.3.430_1.peg | -
NTRIR2x: nitrite Reductase (NADH) | 5 proton + 3 Nicotinamide adenine dinucleotide - reduced + Nitrite → 2 Water + 3 Nicotinamide adenine dinucleotide + Ammonium | cytosol | 1.7.1.15 | 367830.3.432_49.peg or 367830.3.506_52.peg | -
NTRIR2y: Nitrite reductase (NADP) | 5 proton + 3 Nicotinamide adenine dinucleotide phosphate - reduced + Nitrite → 2 Water + 3 Nicotinamide adenine dinucleotide phosphate + Ammonium | cytosol | 1.7.1.4 | 367830.3.432_49.peg or 367830.3.506_52.peg | -
CYOmq: Cytochrome oxidase, proton pump (Menaquinol) | 4 proton [cytosol] + Menaquinol 8 [cytosol] + 0.5 O2 [cytosol] → Water [cytosol] + 4 proton [extracellular space] + Menaquinone 8 [cytosol] | several | 1.10.3.12 | 367830.3.1525_10.peg or 367830.3.1526_9.peg or 367830.3.1690_11.peg or 367830.3.1691_12.peg | -
NADH10: NADH dehydrogenase (menaquinone-8 & 0 protons) | proton + Menaquinone 8 + Nicotinamide adenine dinucleotide - reduced → Menaquinol 8 + Nicotinamide adenine dinucleotide | cytosol | 1.6.5.3 | (NRS_RS04750 or NRS_RS04765) or NRS_RS02410 | -
CYTBD2: cytochrome oxidase bd (menaquinol-8: 2 protons) | 2 proton [cytosol] + Menaquinol 8 [cytosol] + 0.5 O2 [cytosol] → Water [cytosol] + 2 proton [extracellular space] + Menaquinone 8 [cytosol] | several | 1.10.3.12 | 367830.3.1863.peg or 367830.3.1864_19.peg | -
bio1 | 0.0079397 10-Formyltetrahydrofolate + 0.0079397 2-Demethylmenaquinone 8 + 0.0079397 5-Methyltetrahydrofolate + 0.0079397 acyl carrier protein + 0.0018061 Peptidoglycan polymer (n subunits) + 0.0079397 Adenosylcobalamin + 0.0018061 Anteisoheptadecanoyllipoteichoic acid (n=24), linked, unsubstituted + 0.0018061 Anteisoheptadecanoyllipoteichoic acid (n=24), linked, N-acetyl-D-glucosamine + 0.0018061 Anteisoheptadecanoyllipoteichoic acid (n=24), linked, D-alanine substituted + 0.0018061 Anteisoheptadecanoyllipoteichoic acid (n=24), linked, glucose substituted + 0.26756 L-alanine + 0.0079397 S-Adenosyl-L-methionine + 0.1934 L-arginine + 0.14833 L-asparagine + 0.14833 L-aspartate + 41.2914 ATP + 0.0079397 calcium(2+) + 0.0079397 Chloride + 0.0085871 cardiolipin (tetraoctadecanoyl, n-C18:0) + 0.0085871 cardiolipin (14-methyl-hexadecanoyl, anteiso-C17) + 0.0085871 cardiolipin (15-methyl-hexadecanoyl, iso-C17) + 0.0079397 Coenzyme A + 0.0079397 Co2+ + 0.026124 CTP + 0.0079397 Cu2+ + 0.056954 L-cysteine + 0.018062 dATP + 0.008816 dCTP + 0.008816 dGTP + DNA replication + 0.018062 dTTP + 0.0079397 Flavin adenine dinucleotide oxidized + 0.0079397 Fe2+ + 0.0079397 Fe3+ + 0.261 L-glutamine + 0.261 L-glutamate + 0.40933 Glycine + 0.0018061 glycerol teichoic acid (n=45), linked, unsubstituted + 0.0018061 glycerol teichoic acid (n=45), linked, D-ala substituted + 0.0018061 glycerol teichoic acid (n=45), linked, glucose substituted + 0.0079397 Reduced glutathione + 0.042403 GTP + 41.257 proton + 0.081948 L-histidine + 0.0018061 Isoheptadecanoyllipoteichoic acid (n=24), linked, unsubstituted + 0.0018061 Isoheptadecanoyllipoteichoic acid (n=24), linked, N-acetyl-D-glucosamine + 0.0018061 Isoheptadecanoyllipoteichoic acid (n=24), linked, D-alanine substituted + 0.0018061 Isoheptadecanoyllipoteichoic acid (n=24), linked, glucose substituted + 0.27043 L-isoleucine + 0.0079397 potassium + 0.34746 L-leucine + 0.3237 L-lysine + 0.1135 L-methionine + 0.0079397 magnesium + 0.0079397 Mn2+ + 0.0079397 Menaquinone 8 + 0.0079397 Nicotinamide adenine dinucleotide + 0.0079397 Nicotinamide adenine dinucleotide phosphate + 0.0085871 phosphatidylethanolamine (dioctadecanoyl, n-C18:0) + 0.0085871 Phosphatidylethanolamine (14-methyl-hexadecanoyl, anteiso-C17) + 0.0085871 Phosphatidylethanolamine (15-methyl-hexadecanoyl, iso-C17) + 0.0085871 Phosphatidylglycerol (dioctadecanoyl, n-C18:0) + 0.0085871 Phosphatidylglycerol (14-methyl-hexadecanoyl, anteiso-C17) + 0.0085871 Phosphatidylglycerol (15-methyl-hexadecanoyl, iso-C17) + 0.17619 L-phenylalanine + 0.0079397 Protoheme + 0.16103 L-proline + Protein biosynthesis + 0.0079397 Putrescine + 0.0079397 Pyridoxal 5-phosphate + 0.0079397 Ubiquinone-8 + 0.0079397 Riboflavin + RNA transcription + 0.21675 L-serine + 0.0079397 Siroheme + 0.0079397 sulfate + 0.0079397 Spermidine + 0.0018061 Stearoyllipoteichoic acid (n=24), linked, unsubstituted + 0.0018061 Stearoyllipoteichoic acid (n=24), linked, N-acetyl-D-glucosamine + 0.0018061 Stearoyllipoteichoic acid (n=24), linked, D-alanine substituted + 0.0018061 Stearoyllipoteichoic acid (n=24), linked, glucose substituted + 0.0018061 minor teichoic acid (acetylgalactosamine glucose phosphate, n=30) + 0.001806 teichuronic acid (GlcA + GalNac, 45 repeating unit) + 0.0079397 5,6,7,8-Tetrahydrofolate + 0.0079397 Thiamine diphosphate + 0.18684 L-threonine + 0.054496 L-tryptophan + 0.11104 L-tyrosine + 0.0018061 Undecaprenyl diphosphate + 0.001806 UDP-D-glucuronate + 0.028225 UTP + 0.30772 L-valine + 0.0079397 Zinc → 0.0072242 Peptidoglycan polymer (n-1 subunits) + 41.257 ADP + 0.0079397 apoprotein + Produced biomass + 0.0079397 Cobinamide + 0.0079397 5,6-Dimethylbenzimidazole + 45.354 Water + 41.2491 hydrogenphosphate + 0.1849 Diphosphate | cytosol | - | - | -
NO3R2: Nitrate reductase (Menaquinol-8) | 2 proton [cytosol] + Menaquinol 8 [cytosol] + Nitrate [cytosol] → Water [cytosol] + 2 proton [extracellular space] + Menaquinone 8 [cytosol] + Nitrite [cytosol] | several | 1.7.99.4 | 367830.3.357_4.peg or 367830.3.428_3.peg or 367830.3.429_2.peg or 367830.3.430_1.peg | -
TMAOR1: Trimethylamine N-oxide reductase (menaquinol 8) | proton + Menaquinol 8 + Trimethylamine N-oxide → Water + Menaquinone 8 + trimethylamine | cytosol | 1.6.6.9 | - | -
NADH9: NADH dehydrogenase (demethylmenaquinone-8 & 0 protons) | 2-Demethylmenaquinone 8 + proton + Nicotinamide adenine dinucleotide - reduced → 2-Demethylmenaquinol 8 + Nicotinamide adenine dinucleotide | cytosol | 1.6.5.3 | (NRS_RS04765 or NRS_RS04750) or NRS_RS02410 | -
TMAOR2: Trimethylamine N-oxide reductase (demethylmenaquinol 8) | 2-Demethylmenaquinol 8 + proton + Trimethylamine N-oxide → 2-Demethylmenaquinone 8 + Water + trimethylamine | cytosol | 1.6.6.9 | - | -